Path2Models BMID000000142394: Glycerophospholipid metabolism
Organism: Acinetobacter baumannii D1279779
25 reactions and 17 genes.
The model assigns no subsystems; reactions are grouped by the KEGG pathway of their KEGG reaction, so a group may be only a fragment of its pathway. Arrows are two-way because the pipeline did not curate directions.

1. CDP-diacylglycerol:L-serine 3-phosphatidyltransferase (MNXR58187_i), EC 2.7.8.8
   H(+) + CMP + 3-sn-phosphatidyl-L-serine ⇌ a CDP-diacylglycerol + L-serine  (intracellular)
   Genes: ABD1_29050

2. CTP:phosphatidate cytidyltransferase (MNXR5890_i), EC 2.7.7.41
   H(+) + diphosphate(3-) + a CDP-diacylglycerol ⇌ H(+) + a 1,2-diacylglycerol-3-phosphate + CTP(3-)  (intracellular)
   Genes: ABD1_19980

3. acyl-CoA:1-acyl-sn-glycerol-3-phosphate 2-O-acyltransferase (MNXR7806_i), EC 2.3.1.51
   a 1,2-diacylglycerol-3-phosphate + CoA ⇌ 1-acyl-sn-glycerol 3-phosphate + acyl-CoA  (intracellular)
   Genes: ABD1_28810

4. acyl-CoA:sn-glycerol-3-phosphate 1-O-acyltransferase (MNXR6027_i), EC 2.3.1.15
   CoA + 1-acyl-sn-glycerol 3-phosphate ⇌ acyl-CoA + sn-glycerol 3-phosphate(2-)  (intracellular)
   Genes: ABD1_29770

5. Phosphatidylglycerol cholinephosphohydrolase (MNXR59313_i), EC 3.1.4.3
   H2O + sn-glycerol 3-phosphate(2-) ⇌ H(+) + 1,2-diacyl-sn-glycerol + sn-glycerol 3-phosphate(2-)  (intracellular)
   Genes: ABD1_00420 or ABD1_20510

6. ATP:1,2-diacylglycerol 3-phosphotransferase (MNXR1417_i), EC 2.7.1.107
   H(+) + a 1,2-diacylglycerol-3-phosphate + ADP ⇌ ATP + 1,2-diacyl-sn-glycerol  (intracellular)
   Genes: ABD1_26160

7. Phosphatidylcholine cholinephosphohydrolase (MNXR26277_i), EC 3.1.4.3
   H(+) + choline phosphate + 1,2-diacyl-sn-glycerol ⇌ a 1,2-diacyl-sn-glycero-3-phosphocholine + H2O  (intracellular)
   Genes: ABD1_00420 or ABD1_20510

8. Phosphatidylcholine 1-acylhydrolase (MNXR56256_i), EC 3.1.1.32
   H(+) + 2-acylglycerophosphocholine + fatty acid anion ⇌ H(+) + a 1,2-diacyl-sn-glycero-3-phosphocholine + H2O  (intracellular)
   Genes: ABD1_19410

9. Phosphatidylcholine 2-acylhydrolase (MNXR59236_i), EC 3.1.1.4
   H(+) + fatty acid anion + 1-acylglycerophosphocholine ⇌ H(+) + a 1,2-diacyl-sn-glycero-3-phosphocholine + H2O  (intracellular)
   Genes: ABD1_19410

10. Phosphatidylethanolamine ethanolaminephosphohydrolase (MNXR56065_i), EC 3.1.4.3
   H2O + sn-glycero-3-phosphoethanolamine zwitterion ⇌ phosphoethanolamine + 1,2-diacyl-sn-glycerol  (intracellular)
   Genes: ABD1_00420 or ABD1_20510

11. 1,2-diacyl-sn-glycerol 3-phosphate phosphohydrolase (MNXR4097_i), EC 3.1.3.4, 3.1.3.81
   1,2-diacyl-sn-glycerol + phosphate ⇌ a 1,2-diacylglycerol-3-phosphate + H2O  (intracellular)
   Genes: ABD1_26160

12. CTP:1,2-diacyl-sn-glycerol 3-phosphotransferase (MNXR61271_i), EC 2.7.1.174
   H(+) + a 1,2-diacylglycerol-3-phosphate + CDP ⇌ 1,2-diacyl-sn-glycerol + CTP(3-)  (intracellular)
   Genes: ABD1_26160

13. sn-Glycero-3-phosphoethanolamine glycerophosphohydrolase (MNXR2803_i), EC 3.1.4.2, 3.1.4.46
   H2O + sn-glycero-3-phosphoethanolamine zwitterion ⇌ H(+) + ethanolamine + sn-glycerol 3-phosphate(2-)  (intracellular)
   Genes: ABD1_26140 or ABD1_28220

14. ethanolamine ammonia-lyase (acetaldehyde-forming) (MNXR1921_i), EC 4.3.1.7
   NH4(+) + acetaldehyde ⇌ ethanolamine  (intracellular)
   Genes: ABD1_21040 or ABD1_21050

15. L-1-phosphatidylethanolamine:L-serine phosphatidyltransferase (MNXR57369_i), EC 2.7.8.29
   ethanolamine + 3-sn-phosphatidyl-L-serine ⇌ sn-glycero-3-phosphoethanolamine zwitterion + L-serine  (intracellular)
   Genes: ABD1_32800

16. Phosphatidylethanolamine 2-acylhydrolase (MNXR56216_i), EC 3.1.1.4
   H2O + sn-glycero-3-phosphoethanolamine zwitterion ⇌ H(+) + fatty acid anion + 1-acyl-sn-glycero-3-phosphoethanolamine  (intracellular)
   Genes: ABD1_19410

17. Phosphatidylserine 1-acylhydrolase (MNXR59587_i), EC 3.1.1.32
   H2O + 3-sn-phosphatidyl-L-serine ⇌ 2-acyl-sn-glycero-3-phosphoserine + fatty acid anion  (intracellular)
   Genes: ABD1_19410

18. Phosphatidylethanolamine 1-acylhydrolase (MNXR56235_i), EC 3.1.1.32
   H2O + sn-glycero-3-phosphoethanolamine zwitterion ⇌ H(+) + fatty acid anion + 2-acyl-sn-glycero-3-phosphoethanolamine  (intracellular)
   Genes: ABD1_19410

19. Phsophatidyl-L-serine carboxy-lyase (MNXR56304_i), EC 4.1.1.65
   H(+) + 3-sn-phosphatidyl-L-serine ⇌ CO(2) + sn-glycero-3-phosphoethanolamine zwitterion  (intracellular)
   Genes: ABD1_32800

20. sn-Glycerol-3-phosphate:NAD+ 2-oxidoreductase (MNXR2438_i), EC 1.1.1.261, 1.1.1.8, 1.1.1.94
   H(+) + NADH(2-) + glycerone phosphate ⇌ sn-glycerol 3-phosphate(2-) + NAD(+)  (intracellular)
   Genes: ABD1_22530

21. sn-Glycerol-3-phosphate:NADP+ 2-oxidoreductase (MNXR2439_i), EC 1.1.1.261, 1.1.1.94
   H(+) + NADPH + glycerone phosphate ⇌ NADP(+) + sn-glycerol 3-phosphate(2-)  (intracellular)
   Genes: ABD1_22530

22. sn-Glycerol-3-phosphate:(acceptor) 2-oxidoreductase (MNXR55514_i), EC 1.1.5.3, 1.1.99.5
   H(+) + sn-glycerol 3-phosphate(2-) + FAD ⇌ H(+) + FADH2 + glycerone phosphate  (intracellular)
   Genes: ABD1_26220

23. Phosphatidylglycerophosphate phosphohydrolase (MNXR56093_i), EC 3.1.3.27
   H2O + 3-(3-sn-phosphatidyl)-sn-glycerol 1-phosphate ⇌ sn-glycerol 3-phosphate(2-) + phosphate  (intracellular)
   Genes: ABD1_32950

24. sn-Glycero-3-phosphocholine glycerophosphohydrolase (MNXR2802_i), EC 3.1.4.2, 3.1.4.46
   H2O + L-alpha-glycerophosphocholine ⇌ H(+) + sn-glycerol 3-phosphate(2-) + choline  (intracellular)
   Genes: ABD1_26140 or ABD1_28220

25. CDP-diacylglycerol:sn-glycerol-3-phosphate 3-phosphatidyltransferase (MNXR1099_i), EC 2.7.8.5
   H(+) + CMP + 3-(3-sn-phosphatidyl)-sn-glycerol 1-phosphate ⇌ a CDP-diacylglycerol + sn-glycerol 3-phosphate(2-)  (intracellular)
   Genes: ABD1_02890